One subsystem of Chlamydia_trachomatis_D/UW-3/CX_SEED_model (dengxiao01/model_contorl), a genome-scale metabolic model of Chlamydia trachomatis D/UW-3/CX: 5 reactions and 4 genes.
The model file names no subsystems; reactions are grouped by the subsystem or pathway that their identifiers have in BiGG, VMH, KEGG or MetaCyc, so a group may be only a fragment of its pathway.

1. mnxr101972c2c3
   beta-nicotinamide D-ribonucleotide [extracellular region] <=> beta-nicotinamide D-ribonucleotide [cytoplasm]

2. mnxr100300c2c3
   PMF [extracellular region] + L-glutamate [extracellular region] <=> PMF [cytoplasm] + L-glutamate [cytoplasm]
   Genes: peg.233 or peg.409

3. mnxr102872c2c3
   PMF [cytoplasm] + phosphate [cytoplasm] => PMF [extracellular region] + phosphate [extracellular region]
   Genes: peg.709

4. mnxr105188c2c3
   PMF [extracellular region] + L-valine [extracellular region] <=> PMF [cytoplasm] + L-valine [cytoplasm]
   Genes: peg.567

Boundary reactions, extracellular region, both ways: beta-nicotinamide D-ribonucleotide.

Subsystem: Transport, Mitochondrial